Pathway: Naphthalene degradation - Amycolatopsis sp. EV170708-02-1
KEGG pathway amye00626
Organism: Amycolatopsis sp. EV170708-02-1 (Prokaryotes > Bacteria > Actinomycetota > Amycolatopsis)
The steps and any description are KEGG's general ones. This genome's genes are matched to them by orthology.
Class: Metabolism > Xenobiotics biodegradation and metabolism

Reactions
  1-Hydroxymethylnaphthalene => 1-Naphthaldehyde. 1-Hydroxymethylnaphthalene + NAD+ <=> 1-Naphthaldehyde + NADH + H+ (R06917, EC 1.1.1.1). Catalysed by alcohol dehydrogenase, propanol-preferring: MJQ72_13825, MJQ72_21670.
  (2-Naphthyl)methanol => 2-Naphthaldehyde. (2-Naphthyl)methanol + NAD+ <=> 2-Naphthaldehyde + NADH + H+ (R06927, EC 1.1.1.1). Catalysed by alcohol dehydrogenase, propanol-preferring: MJQ72_13825, MJQ72_21670.
